Fatty acid synthesis in Eubacterium biforme DSM 3989
Subsystem of AGORA 1.03 Eubacterium biforme DSM 3989, a genome-scale metabolic model of Eubacterium biforme DSM 3989. It holds 48 reactions and 4 genes.

1. 3-oxoacyl-[acyl-carrier-protein] reductase (n-C10:0), EC 1.1.1.100, 2.3.1.-, 2.3.1.85
   3-Oxodecanoyl-[acyl-carrier protein] + proton + Nicotinamide adenine dinucleotide phosphate - reduced <-> (R)-3-Hydroxydecanoyl-[acyl-carrier protein] + Nicotinamide adenine dinucleotide phosphate  (cytosol)
   Genes: 518637.5.peg.1540

2. 10-methyl-3-oxo-undecanoyl-ACPNADP+ oxidoreductase
   10-methyl-3-oxo-undecanoyl-ACP + proton + Nicotinamide adenine dinucleotide phosphate - reduced <-> 10-methyl-3-hydroxy-undecanoyl-ACP + Nicotinamide adenine dinucleotide phosphate  (cytosol)
   Genes: 518637.5.peg.1540

3. 10-methyl-3-oxo-dodecanoyl-ACPNADP+ oxidoreductase
   10-methyl-3-oxo-dodecanoyl-ACP + proton + Nicotinamide adenine dinucleotide phosphate - reduced <-> 10-methyl-3-hydroxy-dodecanoyl-ACP + Nicotinamide adenine dinucleotide phosphate  (cytosol)
   Genes: 518637.5.peg.1540

4. 11-methyl-3-oxo-dodecanoyl-ACPNADP+ oxidoreductase
   11-methyl-3-oxo-dodecanoyl-ACP + proton + Nicotinamide adenine dinucleotide phosphate - reduced <-> 11-methyl-3-hydroxy-dodecanoyl-ACP + Nicotinamide adenine dinucleotide phosphate  (cytosol)
   Genes: 518637.5.peg.1540

5. 3-oxoacyl-[acyl-carrier-protein] reductase (n-C12:0), EC 1.1.1.100, 2.3.1.-, 2.3.1.85
   3-Oxododecanoyl-[acyl-carrier protein] + proton + Nicotinamide adenine dinucleotide phosphate - reduced <-> (R)-3-Hydroxydodecanoyl-[acyl-carrier protein] + Nicotinamide adenine dinucleotide phosphate  (cytosol)
   Genes: 518637.5.peg.1540

6. 12-methyl-3-oxo-tridecanoyl-ACPNADP+ oxidoreductase
   12-methyl-3-oxo-tridecanoyl-ACP + proton + Nicotinamide adenine dinucleotide phosphate - reduced <-> 12-methyl-3-hydroxy-tridecanoyl-ACP + Nicotinamide adenine dinucleotide phosphate  (cytosol)
   Genes: 518637.5.peg.1540

7. 12-methyl-3-oxo-tetra-decanoyl-ACPNADP+ oxidoreductase
   12-methyl-3-oxo-tetra-decanoyl-ACP + proton + Nicotinamide adenine dinucleotide phosphate - reduced <-> 12-methyl-3-hydroxy-tetra-decanoyl-ACP + Nicotinamide adenine dinucleotide phosphate  (cytosol)
   Genes: 518637.5.peg.1540

8. 13-methyl-3-oxo-tetra-decanoyl-ACPNADP+ oxidoreductase
   13-methyl-3-oxo-tetra-decanoyl-ACP + proton + Nicotinamide adenine dinucleotide phosphate - reduced <-> 13-methyl-3-hydroxy-tetra-decanoyl-ACP + Nicotinamide adenine dinucleotide phosphate  (cytosol)
   Genes: 518637.5.peg.1540

9. 3-oxoacyl-[acyl-carrier-protein] reductase (n-C14:0), EC 1.1.1.100, 2.3.1.-, 2.3.1.85
   3-Oxotetradecanoyl-[acyl-carrier protein] + proton + Nicotinamide adenine dinucleotide phosphate - reduced <-> (R)-3-Hydroxytetradecanoyl-[acyl-carrier protein] + Nicotinamide adenine dinucleotide phosphate  (cytosol)
   Genes: 518637.5.peg.1540

10. 14-methyl-3-oxo-pentadecanoyl-ACPNADP+ oxidoreductase
   14-methyl-3-oxo-pentadecanoyl-ACP + proton + Nicotinamide adenine dinucleotide phosphate - reduced <-> 14-methyl-3-hydroxy-pentadecanoyl-ACP + Nicotinamide adenine dinucleotide phosphate  (cytosol)
   Genes: 518637.5.peg.1540

11. 14-methyl-3-oxo-hexa-decanoyl-ACPNADP+ oxidoreductase
   14-methyl-3-oxo-hexa-decanoyl-ACP + proton + Nicotinamide adenine dinucleotide phosphate - reduced <-> 14-methyl-3-hydroxy-hexa-decanoyl-ACP + Nicotinamide adenine dinucleotide phosphate  (cytosol)
   Genes: 518637.5.peg.1540

12. 15-methyl-3-oxo-hexa-decanoyl-ACPNADP+ oxidoreductase
   15-methyl-3-oxo-hexa-decanoyl-ACP + proton + Nicotinamide adenine dinucleotide phosphate - reduced <-> 15-methyl-3-hydroxy-hexa-decanoyl-ACP + Nicotinamide adenine dinucleotide phosphate  (cytosol)
   Genes: 518637.5.peg.1540

13. 3-oxoacyl-[acyl-carrier-protein] reductase (n-C16:0), EC 1.1.1.100, 2.3.1.-, 2.3.1.85
   3-Oxohexadecanoyl-[acyl-carrier protein] + proton + Nicotinamide adenine dinucleotide phosphate - reduced <-> R-3-hydroxypalmitoyl-[acyl-carrier protein] + Nicotinamide adenine dinucleotide phosphate  (cytosol)
   Genes: 518637.5.peg.1540

14. 3-oxoacyl-[acyl-carrier-protein] reductase (n-C18:0), EC 1.1.1.100
   3-Oxooctadecanoyl-[acyl-carrier protein] + proton + Nicotinamide adenine dinucleotide phosphate - reduced <-> (R)-3-Hydroxyoctadecanoyl-[acyl-carrier protein] + Nicotinamide adenine dinucleotide phosphate  (cytosol)
   Genes: 518637.5.peg.1540

15. 3-oxoacyl-[acyl-carrier-protein] reductase (n-C4:0), EC 1.1.1.100
   Acetoacetyl-ACP + proton + Nicotinamide adenine dinucleotide phosphate - reduced <-> (3R)-3-Hydroxyacyl-[acyl-carrier protein] + Nicotinamide adenine dinucleotide phosphate  (cytosol)
   Genes: 518637.5.peg.1540

16. 4-methyl-3-oxo-pentanoyl-ACPNADP+ oxidoreductase
   4-methyl-3-oxo-pentanoyl-ACP + proton + Nicotinamide adenine dinucleotide phosphate - reduced <-> 4-methyl-3-hydroxy-pentanoyl-ACP + Nicotinamide adenine dinucleotide phosphate  (cytosol)
   Genes: 518637.5.peg.1540

17. 4-methyl-3-oxo-hexanoyl-ACPNADP+ oxidoreductase
   4-methyl-3-oxo-hexanoyl-ACP + proton + Nicotinamide adenine dinucleotide phosphate - reduced <-> 4-methyl-3-hydroxy-hexanoyl-ACP + Nicotinamide adenine dinucleotide phosphate  (cytosol)
   Genes: 518637.5.peg.1540

18. 5-methyl-3-oxo-hexanoyl-ACPNADP+ oxidoreductase
   5-methyl-3-oxo-hexanoyl-ACP + proton + Nicotinamide adenine dinucleotide phosphate - reduced <-> 5-methyl-3-hydroxy-hexanoyl-ACP + Nicotinamide adenine dinucleotide phosphate  (cytosol)
   Genes: 518637.5.peg.1540

19. 3-oxoacyl-[acyl-carrier-protein] reductase (n-C6:0), EC 1.1.1.100, 2.3.1.-, 2.3.1.85
   3-Oxohexanoyl-[acyl-carrier protein] + proton + Nicotinamide adenine dinucleotide phosphate - reduced <-> (R)-3-Hydroxyhexanoyl-[acyl-carrier protein] + Nicotinamide adenine dinucleotide phosphate  (cytosol)
   Genes: 518637.5.peg.1540

20. 6-methyl-3-oxo-heptanoyl-ACPNADP+ oxidoreductase
   6-methyl-3-oxo-heptanoyl-ACP + proton + Nicotinamide adenine dinucleotide phosphate - reduced <-> 6-methyl-3-hydroxy-heptanoyl-ACP + Nicotinamide adenine dinucleotide phosphate  (cytosol)
   Genes: 518637.5.peg.1540

21. 6-methyl-3-oxo-octanoyl-ACPNADP+ oxidoreductase
   6-methyl-3-oxo-octanoyl-ACP + proton + Nicotinamide adenine dinucleotide phosphate - reduced <-> 6-methyl-3-hydroxy-octanoyl-ACP + Nicotinamide adenine dinucleotide phosphate  (cytosol)
   Genes: 518637.5.peg.1540

22. 7-methyl-3-oxo-octanoyl-ACPNADP+ oxidoreductase
   7-methyl-3-oxo-octanoyl-ACP + proton + Nicotinamide adenine dinucleotide phosphate - reduced <-> 7-methyl-3-hydroxy-octanoyl-ACP + Nicotinamide adenine dinucleotide phosphate  (cytosol)
   Genes: 518637.5.peg.1540

23. 3-oxoacyl-[acyl-carrier-protein] reductase (n-C8:0), EC 1.1.1.100, 2.3.1.-, 2.3.1.85
   3-Oxooctanoyl-[acyl-carrier protein] + proton + Nicotinamide adenine dinucleotide phosphate - reduced <-> (R)-3-Hydroxyoctanoyl-[acyl-carrier protein] + Nicotinamide adenine dinucleotide phosphate  (cytosol)
   Genes: 518637.5.peg.1540

24. 8-methyl-3-oxo-decanoyl-ACPNADP+ oxidoreductase
   8-methyl-3-oxo-decanoyl-ACP + proton + Nicotinamide adenine dinucleotide phosphate - reduced <-> 8-methyl-3-hydroxy-decanoyl-ACP + Nicotinamide adenine dinucleotide phosphate  (cytosol)
   Genes: 518637.5.peg.1540

25. 8-methyl-3-oxo-nonanoyl-ACPNADP+ oxidoreductase
   8-methyl-3-oxo-nonanoyl-ACP + proton + Nicotinamide adenine dinucleotide phosphate - reduced <-> 8-methyl-3-hydroxy-nonanoyl-ACP + Nicotinamide adenine dinucleotide phosphate  (cytosol)
   Genes: 518637.5.peg.1540

26. 9-methyl-3-oxo-decanoyl-ACPNADP+ oxidoreductase
   9-methyl-3-oxo-decanoyl-ACP + proton + Nicotinamide adenine dinucleotide phosphate - reduced <-> 9-methyl-3-hydroxy-decanoyl-ACP + Nicotinamide adenine dinucleotide phosphate  (cytosol)
   Genes: 518637.5.peg.1540

27. 3-hydroxyacyl-CoA ((R)-3-hydroxybutanoyl-CoA)
   (R)-3-hydroxybutanoyl-CoA(4-) <-> crotonoyl-CoA(4-) + Water  (cytosol)
   Genes: 518637.5.peg.1242

28. 3-hydroxyacyl-CoA dehydratase (3-hydroxybutanoyl-CoA), EC 4.2.1.150, 4.2.1.17, 4.2.1.55
   (S)-3-hydroxybutanoyl-CoA(4-) <-> crotonoyl-CoA(4-) + Water  (cytosol)

29. fatty-acid--CoA ligase (tetradecanoate)
   ATP + Coenzyme A + tetradecanoate (n-C14:0) <-> AMP + Diphosphate + Tetradecanoyl-CoA (n-C14:0CoA)  (cytosol)
   Genes: 518637.5.peg.967

30. fatty-acid--CoA ligase (hexadecanoate), EC 6.2.1.3
   ATP + Coenzyme A + Hexadecanoate (n-C16:0) <-> AMP + Palmitoyl-CoA (n-C16:0CoA) + Diphosphate  (cytosol)
   Genes: 518637.5.peg.967

31. Fatty-Acid- Coenzyme A Ligase (Hexadecenoate)
   ATP + Coenzyme A + Hexadecenoate (n-C16:1) <-> AMP + Hexadecenoyl-CoA (n-C16:1CoA) + Diphosphate  (cytosol)
   Genes: 518637.5.peg.967

32. fatty-acid--CoA ligase (octadecanoate), EC 6.2.1.3
   ATP + Coenzyme A + octadecanoate (n-C18:0) <-> AMP + Diphosphate + Stearoyl-CoA (n-C18:0CoA)  (cytosol)
   Genes: 518637.5.peg.967

33. fatty-acid--CoA ligase (octadecenoate)
   ATP + Coenzyme A + octadecenoate (n-C18:1) <-> AMP + Octadecenoyl-CoA (n-C18:1CoA) + Diphosphate  (cytosol)
   Genes: 518637.5.peg.967

34. fatty-acid--CoA ligase (ANTEISO15)
   ATP + Coenzyme A + Fatty acid (Anteiso-C15:0) <-> fa4coa,Anteiso-C15:0 CoA Anteisopentadecanoyl-CoA + AMP + Diphosphate  (cytosol)
   Genes: 518637.5.peg.967

35. fatty-acid--CoA ligase (ANTEISO17)
   ATP + Coenzyme A + Fatty acid (Anteiso-C17:0) <-> fa12coa,Anteiso-C17:0 CoA Anteisoheptadecanoyl-CoA + AMP + Diphosphate  (cytosol)
   Genes: 518637.5.peg.967

36. fatty-acid--CoA ligase (ISO14)
   ATP + Coenzyme A + Fatty acid (Iso-C14:0) <-> AMP + fa1coa,Iso-C14:0 CoA Isotetradecanoyl-CoA + Diphosphate  (cytosol)
   Genes: 518637.5.peg.967

37. fatty-acid--CoA ligase (ISO15)
   ATP + Coenzyme A + Fatty acid (Iso-C15:0) <-> AMP + fa3coa,Iso-C15:0 CoA Isopentadecanoyl-CoA + Diphosphate  (cytosol)
   Genes: 518637.5.peg.967

38. fatty-acid--CoA ligase (ISO16)
   ATP + Coenzyme A + Fatty acid (iso-C16:0) <-> AMP + fa6coa,Iso-C16:0 CoA Isohexadecanoyl-CoA + Diphosphate  (cytosol)
   Genes: 518637.5.peg.967

39. fatty-acid--CoA ligase (ISO17)
   ATP + Coenzyme A + Fatty acid (Iso-C17:0) <-> AMP + fa11coa, Iso-C17:0 CoA Isoheptadecanoyl-CoA + Diphosphate  (cytosol)
   Genes: 518637.5.peg.967

40. 3-hydroxyacyl-CoA dehydrogenase (acetoacetyl-CoA), EC 1.1.1.35
   Acetoacetyl-CoA + proton + Nicotinamide adenine dinucleotide - reduced <-> (S)-3-hydroxybutanoyl-CoA(4-) + Nicotinamide adenine dinucleotide  (cytosol)
   Genes: 518637.5.peg.1241

41. 3-hydroxyacyl-CoA dehydrogenase (3-oxohexanoyl-CoA), EC 1.1.1.211, 1.1.1.35
   3-Oxohexanoyl-CoA + proton + Nicotinamide adenine dinucleotide - reduced <-> (S)-3-Hydroxyhexanoyl-CoA + Nicotinamide adenine dinucleotide  (cytosol)
   Genes: 518637.5.peg.1241

42. 3-hydroxyacyl-CoA dehydrogenase (3-oxooctanoyl-CoA), EC 1.1.1.211, 1.1.1.35
   3-Oxooctanoyl-CoA + proton + Nicotinamide adenine dinucleotide - reduced <-> (S)-3-Hydroxyoctanoyl-CoA + Nicotinamide adenine dinucleotide  (cytosol)
   Genes: 518637.5.peg.1241

43. 3-hydroxyacyl-CoA dehydrogenase (3-oxodecanoyl-CoA), EC 1.1.1.211, 1.1.1.35
   3-Oxodecanoyl-CoA + proton + Nicotinamide adenine dinucleotide - reduced <-> (S)-3-Hydroxydecanoyl-CoA + Nicotinamide adenine dinucleotide  (cytosol)
   Genes: 518637.5.peg.1241

44. 3-hydroxyacyl-CoA dehydrogenase (3-oxododecanoyl-CoA), EC 1.1.1.211, 1.1.1.35
   3-Oxododecanoyl-CoA + proton + Nicotinamide adenine dinucleotide - reduced <-> (S)-3-Hydroxydodecanoyl-CoA + Nicotinamide adenine dinucleotide  (cytosol)
   Genes: 518637.5.peg.1241

45. 3-hydroxyacyl-CoA dehydrogenase (3-oxotetradecanoyl-CoA), EC 1.1.1.211, 1.1.1.35
   3-Oxotetradecanoyl-CoA + proton + Nicotinamide adenine dinucleotide - reduced <-> (S)-3-Hydroxytetradecanoyl-CoA + Nicotinamide adenine dinucleotide  (cytosol)
   Genes: 518637.5.peg.1241

46. 3-hydroxyacyl-CoA dehydrogenase (3-oxohexadecanoyl-CoA), EC 1.1.1.211, 1.1.1.35
   3-oxopalmitoyl-CoA(4-) + proton + Nicotinamide adenine dinucleotide - reduced <-> (S)-3-Hydroxyhexadecanoyl-CoA + Nicotinamide adenine dinucleotide  (cytosol)
   Genes: 518637.5.peg.1241

47. 3-hydroxyacyl-CoA dehydrogenase (2-Methylacetoacetyl-CoA), EC 1.1.1.178, 1.1.1.35
   (2S,3S)-3-hydroxy-2-methylbutanoyl-CoA(4-) + Nicotinamide adenine dinucleotide <-> 2-methylacetoacetyl-CoA(4-) + proton + Nicotinamide adenine dinucleotide - reduced  (cytosol)
   Genes: 518637.5.peg.1241

48. 3-hydroxyadipyl-CoA dehydrogenase (NADH), EC 1.1.1.157, 1.1.1.35
   (3S)-3-Hydroxyadipyl-CoA + Nicotinamide adenine dinucleotide -> proton + Nicotinamide adenine dinucleotide - reduced + 3-Oxoadipyl-CoA  (cytosol)
   Genes: 518637.5.peg.1241

Genes: 518637.5.peg.1540, 518637.5.peg.1242, 518637.5.peg.967, 518637.5.peg.1241